Pathway: Biosynthesis of cofactors - Candidatus Methylopumilus planktonicus (part 1 of 2)
KEGG pathway mbat01240
Organism: Candidatus Methylopumilus planktonicus (Prokaryotes > Bacteria > Betaproteobacteria > Methylopumilus)
The steps and any description are KEGG's general ones. This genome's genes are matched to them by orthology.
Class: Pathway map

Heme biosynthesis, plants and bacteria, glutamate => heme (module M00121, complete in this genome)
Step 1: L-Glutamate => L-Glutamyl-tRNA(Glu). tRNA(Glu) + L-Glutamate + ATP <=> L-Glutamyl-tRNA(Glu) + Diphosphate + AMP (R05578, EC 6.1.1.17). Catalysed by glutamyl-tRNA synthetase: gltX (BN1208_0884).
Step 2: L-Glutamyl-tRNA(Glu) => (S)-4-Amino-5-oxopentanoate. L-Glutamyl-tRNA(Glu) + NADPH + H+ <=> (S)-4-Amino-5-oxopentanoate + tRNA(Glu) + NADP+ (R04109, EC 1.2.1.70). Catalysed by glutamyl-tRNA reductase: hemA (BN1208_1298).
Step 3: (S)-4-Amino-5-oxopentanoate => 5-Aminolevulinate. 5-Aminolevulinate <=> (S)-4-Amino-5-oxopentanoate (R02272, EC 5.4.3.8). Catalysed by glutamate-1-semialdehyde 2,1-aminomutase: hemL (BN1208_1373).
Step 4: 5-Aminolevulinate => Porphobilinogen. 2 5-Aminolevulinate <=> Porphobilinogen + 2 H2O (R00036, EC 4.2.1.24). Catalysed by porphobilinogen synthase: hemB (BN1208_1292).
Step 5: Porphobilinogen => Hydroxymethylbilane. 4 Porphobilinogen + H2O <=> Hydroxymethylbilane + 4 Ammonia (R00084, EC 2.5.1.61). Catalysed by hydroxymethylbilane synthase: hemC (BN1208_0015).
Step 6: Hydroxymethylbilane => Uroporphyrinogen III. Hydroxymethylbilane <=> Uroporphyrinogen III + H2O (R03165, EC 4.2.1.75). Catalysed by uroporphyrinogen-III synthase: BN1208_0014.
Step 7: Uroporphyrinogen III => Coproporphyrinogen III. Uroporphyrinogen III <=> Coproporphyrinogen III + 4 CO2 (R03197, EC 4.1.1.37). Catalysed by uroporphyrinogen decarboxylase: hemE (BN1208_1370).
Step 8: Coproporphyrinogen III => Protoporphyrinogen IX. Coproporphyrinogen III + Oxygen <=> Protoporphyrinogen IX + 2 CO2 + 2 H2O (R03220, EC 1.3.3.3). Catalysed by coproporphyrinogen III oxidase: hemF (BN1208_0250).
Step 9: Protoporphyrinogen IX => Protoporphyrin. Protoporphyrinogen IX + 3 Acceptor <=> Protoporphyrin + 3 Reduced acceptor (R12605, EC 1.3.99.-). Catalysed by protoporphyrinogen IX oxidase: BN1208_0298.
Step 10: Protoporphyrin => Heme. Protoporphyrin + Fe2+ <=> Heme + 2 H+ (R00310, EC 4.98.1.1). Catalysed by protoporphyrin/coproporphyrin ferrochelatase: hemH (BN1208_1044).

Pimeloyl-ACP biosynthesis, BioC-BioH pathway, malonyl-ACP => pimeloyl-ACP (module M00572, complete in this genome)
Step 1: Malonyl-[acyl-carrier protein] => Malonyl-[acp] methyl ester. S-Adenosyl-L-methionine + Malonyl-[acyl-carrier protein] <=> S-Adenosyl-L-homocysteine + Malonyl-[acp] methyl ester (R09543, EC 2.1.1.197). Catalysed by malonyl-CoA O-methyltransferase: bioC (BN1208_0345).
Step 2: Malonyl-[acp] methyl ester => 3-Ketoglutaryl-[acp] methyl ester. Malonyl-[acp] methyl ester + Malonyl-[acyl-carrier protein] <=> 3-Ketoglutaryl-[acp] methyl ester + CO2 + Acyl-carrier protein (R10115, EC 2.3.1.179, 2.3.1.41). Catalysed by 3-oxoacyl-[acyl-carrier-protein] synthase I: fabB (BN1208_0640); 3-oxoacyl-[acyl-carrier-protein] synthase II: fabF (BN1208_0789).
Step 3: 3-Ketoglutaryl-[acp] methyl ester => 3-Hydroxyglutaryl-[acp] methyl ester. 3-Ketoglutaryl-[acp] methyl ester + NADPH + H+ <=> 3-Hydroxyglutaryl-[acp] methyl ester + NADP+ (R10116, EC 1.1.1.100). Catalysed by 3-oxoacyl-[acyl-carrier protein] reductase: fabG (BN1208_0787), BN1208_0923.
Step 4: 3-Hydroxyglutaryl-[acp] methyl ester => Enoylglutaryl-[acp] methyl ester. 3-Hydroxyglutaryl-[acp] methyl ester <=> Enoylglutaryl-[acp] methyl ester + H2O (R10117, EC 4.2.1.59). Catalysed by 3-hydroxyacyl-[acyl-carrier-protein] dehydratase: fabZ (BN1208_0774).
Step 5: Enoylglutaryl-[acp] methyl ester => Glutaryl-[acp] methyl ester. Enoylglutaryl-[acp] methyl ester + NADPH + H+ <=> Glutaryl-[acp] methyl ester + NADP+ (R10118, EC 1.3.1.10). Catalysed by enoyl-[acyl-carrier protein] reductase I: fabI (BN1208_0834).
Step 6: Glutaryl-[acp] methyl ester => 3-Ketopimeloyl-[acp] methyl ester. Glutaryl-[acp] methyl ester + Malonyl-[acyl-carrier protein] <=> 3-Ketopimeloyl-[acp] methyl ester + CO2 + Acyl-carrier protein (R10119, EC 2.3.1.179, 2.3.1.41). Catalysed by 3-oxoacyl-[acyl-carrier-protein] synthase I: fabB; 3-oxoacyl-[acyl-carrier-protein] synthase II: fabF.
Step 7: 3-Ketopimeloyl-[acp] methyl ester => 3-Hydroxypimeloyl-[acp] methyl ester. 3-Ketopimeloyl-[acp] methyl ester + NADPH + H+ <=> 3-Hydroxypimeloyl-[acp] methyl ester + NADP+ (R10120, EC 1.1.1.100). Catalysed by 3-oxoacyl-[acyl-carrier protein] reductase: fabG, BN1208_0923.
Step 8: 3-Hydroxypimeloyl-[acp] methyl ester => Enoylpimeloyl-[acp] methyl ester. 3-Hydroxypimeloyl-[acp] methyl ester <=> Enoylpimeloyl-[acp] methyl ester + H2O (R10121, EC 4.2.1.59). Catalysed by 3-hydroxyacyl-[acyl-carrier-protein] dehydratase: fabZ.
Step 9: Enoylpimeloyl-[acp] methyl ester => Pimeloyl-[acyl-carrier protein] methyl ester. Enoylpimeloyl-[acp] methyl ester + NADPH + H+ <=> Pimeloyl-[acyl-carrier protein] methyl ester + NADP+ (R10122, EC 1.3.1.10). Catalysed by enoyl-[acyl-carrier protein] reductase I: fabI.
Step 10: Pimeloyl-[acyl-carrier protein] methyl ester => Pimeloyl-[acyl-carrier protein]. Pimeloyl-[acyl-carrier protein] methyl ester + H2O <=> Pimeloyl-[acyl-carrier protein] + Methanol (R09725, EC 3.1.1.85). Catalysed by pimeloyl-[acyl-carrier protein] methyl ester esterase: mhpC (BN1208_0344).

Siroheme biosynthesis, glutamyl-tRNA => siroheme (module M00846, complete in this genome)
Step 1: L-Glutamyl-tRNA(Glu) => (S)-4-Amino-5-oxopentanoate. Reaction R04109 (hemA), as in step 2 of module M00121.
Step 2: (S)-4-Amino-5-oxopentanoate => 5-Aminolevulinate. Reaction R02272 (hemL), as in step 3 of module M00121.
Step 3: 5-Aminolevulinate => Porphobilinogen. Reaction R00036 (hemB), as in step 4 of module M00121.
Step 4: Porphobilinogen => Hydroxymethylbilane. Reaction R00084 (hemC), as in step 5 of module M00121.
Step 5: Hydroxymethylbilane => Uroporphyrinogen III. Reaction R03165 (BN1208_0014), as in step 6 of module M00121.
Step 6: Uroporphyrinogen III => Precorrin 2. 2 S-Adenosyl-L-methionine + Uroporphyrinogen III <=> 2 S-Adenosyl-L-homocysteine + Precorrin 2 (R03194, EC 2.1.1.107). Catalysed by uroporphyrin-III C-methyltransferase / precorrin-2 dehydrogenase / sirohydrochlorin ferrochelatase: cysG (BN1208_1087).
Step 7: Precorrin 2 => Sirohydrochlorin. Precorrin 2 + NAD+ <=> Sirohydrochlorin + NADH + H+ (R03947, EC 1.3.1.76). Catalysed by uroporphyrin-III C-methyltransferase / precorrin-2 dehydrogenase / sirohydrochlorin ferrochelatase: cysG.
Step 8: Sirohydrochlorin => Siroheme. Siroheme + 2 H+ <=> Fe2+ + Sirohydrochlorin (R02864, EC 4.99.1.4). Catalysed by uroporphyrin-III C-methyltransferase / precorrin-2 dehydrogenase / sirohydrochlorin ferrochelatase: cysG.

Tetrahydrofolate biosynthesis, GTP => THF (module M00126, complete in this genome)
Step 1: GTP => Formamidopyrimidine nucleoside triphosphate. GTP + H2O <=> Formamidopyrimidine nucleoside triphosphate (R00428, EC 3.5.4.16). Catalysed by GTP cyclohydrolase IB: folE (BN1208_0368).
Step 2: Formamidopyrimidine nucleoside triphosphate => 2,5-Diaminopyrimidine nucleoside triphosphate. Formamidopyrimidine nucleoside triphosphate + H2O <=> 2,5-Diaminopyrimidine nucleoside triphosphate + Formate (R05046, EC 3.5.4.16). Catalysed by GTP cyclohydrolase IB: folE.
Step 3: 2,5-Diaminopyrimidine nucleoside triphosphate <=> 2,5-Diamino-6-(5'-triphosphoryl-3',4'-trihydroxy-2'-oxopentyl)-amino-4-oxopyrimidine (R05048, EC 3.5.4.16). Catalysed by GTP cyclohydrolase IB: folE.
Step 4: 2,5-Diamino-6-(5'-triphosphoryl-3',4'-trihydroxy-2'-oxopentyl)-amino-4-oxopyrimidine => 7,8-Dihydroneopterin 3'-triphosphate. 7,8-Dihydroneopterin 3'-triphosphate + H2O <=> 2,5-Diamino-6-(5'-triphosphoryl-3',4'-trihydroxy-2'-oxopentyl)-amino-4-oxopyrimidine (R04639, EC 3.5.4.16). Catalysed by GTP cyclohydrolase IB: folE.
Step 5: 7,8-Dihydroneopterin 3'-triphosphate => Dihydroneopterin phosphate. 7,8-Dihydroneopterin 3'-triphosphate + H2O <=> Dihydroneopterin phosphate + Diphosphate (R04638, EC 3.6.1.67). Catalysed by dihydroneopterin triphosphate diphosphatase: nudB (BN1208_1327).
Step 6: Dihydroneopterin phosphate => 7,8-Dihydroneopterin. Reaction R04621. No gene is listed for this step.
Step 7: 7,8-Dihydroneopterin => 6-(Hydroxymethyl)-7,8-dihydropterin. 7,8-Dihydroneopterin <=> Glycolaldehyde + 6-(Hydroxymethyl)-7,8-dihydropterin (R03504, EC 4.1.2.25). Catalysed by 7,8-dihydroneopterin aldolase/epimerase/oxygenase: folB (BN1208_1241).
Step 8: 6-(Hydroxymethyl)-7,8-dihydropterin => 6-Hydroxymethyl-7,8-dihydropterin diphosphate. ATP + 6-(Hydroxymethyl)-7,8-dihydropterin <=> AMP + 6-Hydroxymethyl-7,8-dihydropterin diphosphate (R03503, EC 2.7.6.3). Catalysed by 2-amino-4-hydroxy-6-hydroxymethyldihydropteridine diphosphokinase: folK (BN1208_1104).
Step 9: From the product of step 7: 6-(Hydroxymethyl)-7,8-dihydropterin => Dihydropteroate. 6-(Hydroxymethyl)-7,8-dihydropterin + 4-Aminobenzoate <=> Dihydropteroate + H2O (R03066, EC 2.5.1.15). Catalysed by dihydropteroate synthase: folP (BN1208_1030).
Step 10: From the product of step 8: 6-Hydroxymethyl-7,8-dihydropterin diphosphate => Dihydropteroate. 6-Hydroxymethyl-7,8-dihydropterin diphosphate + 4-Aminobenzoate <=> Diphosphate + Dihydropteroate (R03067, EC 2.5.1.15). Catalysed by dihydropteroate synthase: folP.
Step 11: Dihydropteroate => Dihydrofolate. ATP + Dihydropteroate + L-Glutamate <=> ADP + Orthophosphate + Dihydrofolate (R02237, EC 6.3.2.12, 6.3.2.17). Catalysed by dihydrofolate synthase / folylpolyglutamate synthase: folC (BN1208_0710).
Step 12: Dihydrofolate <=> Tetrahydrofolate. Tetrahydrofolate + NAD+ <=> Dihydrofolate + NADH + H+ (R00936, EC 1.5.1.3). Catalysed by dihydrofolate reductase: dfrA (BN1208_0646). Alternatively: Tetrahydrofolate + NADP+ <=> Dihydrofolate + NADPH + H+ (R00939, EC 1.5.1.3). Catalysed by dihydrofolate reductase: dfrA.

Pyrimidine ribonucleotide biosynthesis, UMP => UDP/UTP,CDP/CTP (module M00052, complete in this genome)
Step 1: UMP <=> UDP. ATP + UMP <=> ADP + UDP (R00158, EC 2.7.4.22). Catalysed by uridylate kinase: pyrH (BN1208_0765).
Step 2: UDP <=> UTP. ATP + UDP <=> ADP + UTP (R00156, EC 2.7.4.6). Catalysed by nucleoside-diphosphate kinase: ndk (BN1208_0898).
Step 3: UTP => CTP. ATP + UTP + Ammonia <=> ADP + Orthophosphate + CTP (R00571, EC 6.3.4.2). Catalysed by CTP synthase: pyrG (BN1208_0628). Alternatively: ATP + UTP + L-Glutamine + H2O <=> ADP + Orthophosphate + CTP + L-Glutamate (R00573, EC 6.3.4.2). Catalysed by CTP synthase: pyrG.
Step 4: CTP <=> CDP. ATP + CDP <=> ADP + CTP (R00570, EC 2.7.4.6). Catalysed by nucleoside-diphosphate kinase: ndk.

NAD biosynthesis, aspartate => quinolinate => NAD (module M00115, complete in this genome)
Step 1: L-Aspartate => Iminoaspartate. L-Aspartate + Oxygen <=> Iminoaspartate + Hydrogen peroxide (R00481, EC 1.4.3.16). Catalysed by L-aspartate oxidase: nadB (BN1208_0997).
Step 2: Iminoaspartate => Quinolinate. Quinolinate + 2 H2O + Orthophosphate <=> Iminoaspartate + Glycerone phosphate (R04292, EC 2.5.1.72). Catalysed by quinolinate synthase: nadA (BN1208_1328).
Step 3: Quinolinate => Nicotinate D-ribonucleotide. Nicotinate D-ribonucleotide + Diphosphate + CO2 <=> Quinolinate + 5-Phospho-alpha-D-ribose 1-diphosphate (R03348, EC 2.4.2.19). Catalysed by nicotinate-nucleotide pyrophosphorylase (carboxylating): nadC (BN1208_0380).
Step 4: Nicotinate D-ribonucleotide => Deamino-NAD+. ATP + Nicotinate D-ribonucleotide <=> Diphosphate + Deamino-NAD+ (R03005, EC 2.7.7.18). Catalysed by nicotinate-nucleotide adenylyltransferase: BN1208_0347.
Step 5: Deamino-NAD+ => NAD+. ATP + Deamino-NAD+ + L-Glutamine + H2O <=> AMP + Diphosphate + NAD+ + L-Glutamate (R00257, EC 6.3.5.1). Catalysed by NAD+ synthase (glutamine-hydrolysing): nadE (BN1208_0403).

Coenzyme A biosynthesis, pantothenate => CoA (module M00120, complete in this genome)
Step 1: Pantothenate => D-4'-Phosphopantothenate. ATP + Pantothenate <=> ADP + D-4'-Phosphopantothenate (R03018, EC 2.7.1.33). Catalysed by type III pantothenate kinase: BN1208_0978.
Step 2: D-4'-Phosphopantothenate => (R)-4'-Phosphopantothenoyl-L-cysteine. CTP + D-4'-Phosphopantothenate + L-Cysteine <=> CMP + Diphosphate + (R)-4'-Phosphopantothenoyl-L-cysteine (R04231, EC 6.3.2.5). Catalysed by phosphopantothenoylcysteine decarboxylase / phosphopantothenate---cysteine ligase: dfp (BN1208_0242).
Step 3: (R)-4'-Phosphopantothenoyl-L-cysteine => Pantetheine 4'-phosphate. (R)-4'-Phosphopantothenoyl-L-cysteine <=> Pantetheine 4'-phosphate + CO2 (R03269, EC 4.1.1.36). Catalysed by phosphopantothenoylcysteine decarboxylase / phosphopantothenate---cysteine ligase: dfp.
Step 4: Pantetheine 4'-phosphate => Dephospho-CoA. ATP + Pantetheine 4'-phosphate <=> Diphosphate + Dephospho-CoA (R03035, EC 2.7.7.3). Catalysed by pantetheine-phosphate adenylyltransferase: coaD (BN1208_1058).
Step 5: Dephospho-CoA => CoA. ATP + Dephospho-CoA <=> ADP + CoA (R00130, EC 2.7.1.24). Catalysed by dephospho-CoA kinase: coaE (BN1208_0317).

Biotin biosynthesis, pimeloyl-ACP/CoA => biotin (module M00123, complete in this genome)
Step 1: Pimeloyl-[acyl-carrier protein] => 8-Amino-7-oxononanoate. Pimeloyl-[acyl-carrier protein] + L-Alanine <=> 8-Amino-7-oxononanoate + Acyl-carrier protein + CO2 (R10124, EC 2.3.1.47). Catalysed by 8-amino-7-oxononanoate synthase: bioF (BN1208_0343).
Step 2: New starting compound: Pimeloyl-CoA => 8-Amino-7-oxononanoate. Pimeloyl-CoA + L-Alanine <=> 8-Amino-7-oxononanoate + CoA + CO2 (R03210, EC 2.3.1.47). Catalysed by 8-amino-7-oxononanoate synthase: bioF.
Step 3: 8-Amino-7-oxononanoate => 7,8-Diaminononanoate. S-Adenosyl-L-methionine + 8-Amino-7-oxononanoate <=> S-Adenosyl-4-methylthio-2-oxobutanoate + 7,8-Diaminononanoate (R03231, EC 2.6.1.62). Catalysed by adenosylmethionine---8-amino-7-oxononanoate aminotransferase: bioA (BN1208_0266).
Step 4: 7,8-Diaminononanoate => Dethiobiotin. ATP + 7,8-Diaminononanoate + CO2 <=> ADP + Orthophosphate + Dethiobiotin (R03182, EC 6.3.3.3). Catalysed by dethiobiotin synthetase: bioD (BN1208_0346).
Step 5: Dethiobiotin => Biotin. Dethiobiotin + Sulfur donor + 2 S-Adenosyl-L-methionine + 2 e- + 2 H+ <=> Biotin + 2 L-Methionine + 2 5'-Deoxyadenosine (R01078, EC 2.8.1.6). Catalysed by biotin synthase: bioB (BN1208_0342).

Molybdenum cofactor biosynthesis, GTP => molybdenum cofactor (module M00880, complete in this genome)
Step 1: GTP => (8S)-3',8-Cyclo-7,8-dihydroguanosine 5'-triphosphate. GTP + S-Adenosyl-L-methionine + Reduced acceptor <=> (8S)-3',8-Cyclo-7,8-dihydroguanosine 5'-triphosphate + 5'-Deoxyadenosine + L-Methionine + Acceptor (R09394, EC 4.1.99.22). Catalysed by GTP 3',8-cyclase: moaA (BN1208_1196).
Step 2: (8S)-3',8-Cyclo-7,8-dihydroguanosine 5'-triphosphate => Precursor Z. (8S)-3',8-Cyclo-7,8-dihydroguanosine 5'-triphosphate + H2O <=> Precursor Z + Diphosphate (R11372, EC 4.6.1.17). Catalysed by cyclic pyranopterin monophosphate synthase: moaC (BN1208_0143).
Step 3: Precursor Z => Molybdopterin. Precursor Z + 2 Thiocarboxy-[sulfur-carrier protein] <=> Molybdopterin + 2 Sulfur-carrier protein (R09395, EC 2.8.1.12). Catalysed by molybdopterin synthase catalytic subunit: moaE (BN1208_0737).
Step 4: Molybdopterin => Adenylated molybdopterin. ATP + Molybdopterin <=> Diphosphate + Adenylated molybdopterin (R09726, EC 2.7.7.75). Catalysed by molybdopterin adenylyltransferase: mogA (BN1208_1116).
Step 5: Adenylated molybdopterin => Molybdoenzyme molybdenum cofactor. Adenylated molybdopterin + Molybdate <=> Molybdoenzyme molybdenum cofactor + AMP + H2O (R09735, EC 2.10.1.1). Catalysed by molybdopterin molybdotransferase: moeA (BN1208_1198).

Adenine ribonucleotide biosynthesis, IMP => ADP,ATP (module M00049, complete in this genome)
Step 1: IMP => N6-(1,2-Dicarboxyethyl)-AMP. GTP + IMP + L-Aspartate <=> GDP + Orthophosphate + N6-(1,2-Dicarboxyethyl)-AMP (R01135, EC 6.3.4.4). Catalysed by adenylosuccinate synthase: purA (BN1208_0877).
Step 2: N6-(1,2-Dicarboxyethyl)-AMP => AMP. N6-(1,2-Dicarboxyethyl)-AMP <=> Fumarate + AMP (R01083, EC 4.3.2.2). Catalysed by adenylosuccinate lyase: purB (BN1208_0449).
Step 3: AMP => ADP. ATP + AMP <=> 2 ADP (R00127, EC 2.7.4.3). Catalysed by adenylate kinase: adk (BN1208_0352).
Step 4: ADP => ATP. ATP + NDP <=> ADP + Nucleoside triphosphate (R00331, EC 2.7.4.6). Catalysed by nucleoside-diphosphate kinase: ndk.

C1-unit interconversion, prokaryotes (module M00140, complete in this genome)
Step 1: Tetrahydrofolate => 5,10-Methylenetetrahydrofolate. 5,10-Methylenetetrahydrofolate + Glycine + H2O <=> Tetrahydrofolate + L-Serine (R00945, EC 2.1.2.1). Catalysed by glycine hydroxymethyltransferase: glyA (BN1208_0624).
Step 2: 5,10-Methylenetetrahydrofolate <=> 5,10-Methenyltetrahydrofolate. 5,10-Methylenetetrahydrofolate + NADP+ <=> 5,10-Methenyltetrahydrofolate + NADPH (R01220, EC 1.5.1.5). Catalysed by methylenetetrahydrofolate dehydrogenase (NADP+) / methenyltetrahydrofolate cyclohydrolase: folD (BN1208_0070).
Step 3: 5,10-Methenyltetrahydrofolate <=> 10-Formyltetrahydrofolate. 5,10-Methenyltetrahydrofolate + H2O <=> 10-Formyltetrahydrofolate + H+ (R01655, EC 3.5.4.9). Catalysed by methylenetetrahydrofolate dehydrogenase (NADP+) / methenyltetrahydrofolate cyclohydrolase: folD.
Step 4: 10-Formyltetrahydrofolate => Tetrahydrofolate. Tetrahydrofolate + Formate + ATP <=> ADP + Orthophosphate + 10-Formyltetrahydrofolate (R00943, EC 6.3.4.3). Catalysed by formate--tetrahydrofolate ligase: fhs (BN1208_0733).

Lipoic acid biosynthesis, plants and bacteria, octanoyl-ACP => dihydrolipoyl-E2/H (module M00881, complete in this genome)
Step 1: Octanoyl-[acp] => [Lipoyl-carrier protein E2]-N6-octanoyl-L-lysine. Octanoyl-[acp] + Lipoyl-carrier protein E2 <=> [Lipoyl-carrier protein E2]-N6-octanoyl-L-lysine + Acyl-carrier protein (R12427, EC 2.3.1.181). Catalysed by lipoyl(octanoyl) transferase: lipB (BN1208_1316).
Step 2: [Lipoyl-carrier protein E2]-N6-octanoyl-L-lysine => Enzyme N6-(dihydrolipoyl)lysine. [Lipoyl-carrier protein E2]-N6-octanoyl-L-lysine + [Fe-S] cluster scaffold protein carrying a [4Fe-4S]2+ cluster + 2 S-Adenosyl-L-methionine + 2 Reduced [2Fe-2S] ferredoxin + 8 H+ <=> Enzyme N6-(dihydrolipoyl)lysine + [Fe-S] cluster scaffold protein + 2 Hydrogen sulfide + 4 Fe2+ + 2 L-Methionine + 2 5'-Deoxyadenosine + 2 Oxidized [2Fe-2S] ferredoxin (R12423, EC 2.8.1.8). Catalysed by lipoyl synthase: lipA (BN1208_1317).
Step 3: From the substrate of step 1: Octanoyl-[acp] => [Glycine cleavage system H]-N6-octanoyl-L-lysine. Octanoyl-[acp] + Glycine cleavage system H <=> [Glycine cleavage system H]-N6-octanoyl-L-lysine + Acyl-carrier protein (R12428, EC 2.3.1.181). Catalysed by lipoyl(octanoyl) transferase: lipB.
Step 4: [Glycine cleavage system H]-N6-octanoyl-L-lysine => Dihydrolipoylprotein. [Glycine cleavage system H]-N6-octanoyl-L-lysine + [Fe-S] cluster scaffold protein carrying a [4Fe-4S]2+ cluster + 2 S-Adenosyl-L-methionine + 2 Reduced [2Fe-2S] ferredoxin + 8 H+ <=> Dihydrolipoylprotein + [Fe-S] cluster scaffold protein + 2 Hydrogen sulfide + 4 Fe2+ + 2 L-Methionine + 2 5'-Deoxyadenosine + 2 Oxidized [2Fe-2S] ferredoxin (R12424, EC 2.8.1.8). Catalysed by lipoyl synthase: lipA.

Glutathione biosynthesis, glutamate => glutathione (module M00118, complete in this genome)
Step 1: L-Glutamate => gamma-L-Glutamyl-L-cysteine. ATP + L-Glutamate + L-Cysteine <=> ADP + Orthophosphate + gamma-L-Glutamyl-L-cysteine (R00894, EC 6.3.2.2). Catalysed by glutamate---cysteine ligase: BN1208_1318.
